A KEGG organism pathway
Organism: Thermus thermophilus HB27 (Prokaryotes > Bacteria > Deinococcota > Thermus)
The steps and any description are KEGG's general ones. This genome's genes are matched to them by orthology.

Reaction sequence 1
1. ADP => dADP. dADP + Thioredoxin disulfide + H2O <=> Thioredoxin + ADP (R02017, EC 1.17.4.1). Catalysed by ribonucleoside-diphosphate reductase alpha chain: TT_C1930, TT_P0162; ribonucleoside-diphosphate reductase beta chain: TT_P0161.
2. dADP <=> dATP. ATP + dADP <=> ADP + dATP (R01137, EC 2.7.4.6). Catalysed by nucleoside-diphosphate kinase: TT_C1798.
3. New starting compound: GDP => dGDP. dGDP + Thioredoxin disulfide + H2O <=> GDP + Thioredoxin (R02019, EC 1.17.4.1). Catalysed by ribonucleoside-diphosphate reductase alpha chain: TT_C1930, TT_P0162; ribonucleoside-diphosphate reductase beta chain: TT_P0161.
4. dGDP <=> dGTP. ATP + dGDP <=> ADP + dGTP (R01857, EC 2.7.4.6). Catalysed by nucleoside-diphosphate kinase: TT_C1798.
5. New starting compound: CDP => dCDP. dCDP + Thioredoxin disulfide + H2O <=> Thioredoxin + CDP (R02024, EC 1.17.4.1). Catalysed by ribonucleoside-diphosphate reductase alpha chain: TT_C1930, TT_P0162; ribonucleoside-diphosphate reductase beta chain: TT_P0161.
6. dCDP <=> dCTP. ATP + dCDP <=> ADP + dCTP (R02326, EC 2.7.4.6). Catalysed by nucleoside-diphosphate kinase: TT_C1798.
7. New starting compound: UDP <=> dUDP. dUDP + Thioredoxin disulfide + H2O <=> Thioredoxin + UDP (R02018, EC 1.17.4.1). Catalysed by ribonucleoside-diphosphate reductase alpha chain: TT_C1930, TT_P0162; ribonucleoside-diphosphate reductase beta chain: TT_P0161.
8. dUDP <=> dUTP. ATP + dUDP <=> ADP + dUTP (R02331, EC 2.7.4.6). Catalysed by nucleoside-diphosphate kinase: TT_C1798.

Reaction sequence 2
1. IMP => Xanthosine 5'-phosphate. IMP + NAD+ + H2O <=> Xanthosine 5'-phosphate + NADH + H+ (R01130, EC 1.1.1.205). Catalysed by IMP dehydrogenase: TT_C0064.
2. Xanthosine 5'-phosphate => GMP. ATP + Xanthosine 5'-phosphate + Ammonia <=> AMP + Diphosphate + GMP (R01230, EC 6.3.5.2). Catalysed by GMP synthase (glutamine-hydrolysing): TT_C1187. Alternatively: ATP + Xanthosine 5'-phosphate + L-Glutamine + H2O <=> AMP + Diphosphate + GMP + L-Glutamate (R01231, EC 6.3.5.2). Catalysed by GMP synthase (glutamine-hydrolysing): TT_C1187.
3. GMP <=> GDP. ATP + GMP <=> ADP + GDP (R00332, EC 2.7.4.8). Catalysed by guanylate kinase: TT_C1197.
4. GDP <=> GTP. ATP + GDP <=> ADP + GTP (R00330, EC 2.7.4.6). Catalysed by nucleoside-diphosphate kinase: TT_C1798.

Reaction sequence 3
1. UMP <=> UDP. ATP + UMP <=> ADP + UDP (R00158, EC 2.7.4.22). Catalysed by uridylate kinase: TT_C0507.
2. UDP <=> UTP. ATP + UDP <=> ADP + UTP (R00156, EC 2.7.4.6). Catalysed by nucleoside-diphosphate kinase: TT_C1798.
3. UTP => CTP. ATP + UTP + Ammonia <=> ADP + Orthophosphate + CTP (R00571, EC 6.3.4.2). Catalysed by CTP synthase: TT_C1102. Alternatively: ATP + UTP + L-Glutamine + H2O <=> ADP + Orthophosphate + CTP + L-Glutamate (R00573, EC 6.3.4.2). Catalysed by CTP synthase: TT_C1102.
4. CTP <=> CDP. ATP + CDP <=> ADP + CTP (R00570, EC 2.7.4.6). Catalysed by nucleoside-diphosphate kinase: TT_C1798.

Reaction sequence 4
1. IMP => N6-(1,2-Dicarboxyethyl)-AMP. GTP + IMP + L-Aspartate <=> GDP + Orthophosphate + N6-(1,2-Dicarboxyethyl)-AMP (R01135, EC 6.3.4.4). Catalysed by adenylosuccinate synthase: TT_C1764.
2. N6-(1,2-Dicarboxyethyl)-AMP => AMP. N6-(1,2-Dicarboxyethyl)-AMP <=> Fumarate + AMP (R01083, EC 4.3.2.2). Catalysed by adenylosuccinate lyase: TT_C1149.
3. AMP <=> ADP. ATP + AMP <=> 2 ADP (R00127, EC 2.7.4.3). Catalysed by adenylate kinase: TT_C1307.
4. ADP <=> ATP. ATP + NDP <=> ADP + Nucleoside triphosphate (R00331, EC 2.7.4.6). Catalysed by nucleoside-diphosphate kinase: TT_C1798.

Reaction sequence 5 (genes listed for only part of it)
1. UDP <=> dUDP. Reaction R02018 (TT_C1930, TT_P0162, TT_P0161), as in step 7 of reaction sequence 1.
2. dUDP <=> dUTP. Reaction R02331 (TT_C1798), as in step 8 of reaction sequence 1.
3. dUTP => dUMP. Reaction R02100. No gene is listed for this step.
4. dUMP => dTMP. 5,10-Methylenetetrahydrofolate + dUMP + NADPH + H+ <=> Tetrahydrofolate + dTMP + NADP+ (R06613, EC 2.1.1.148). Catalysed by thymidylate synthase (FAD): TT_C0731.
5. dTMP => dTDP. ATP + dTMP <=> ADP + dTDP (R02094, EC 2.7.4.9). Catalysed by dTMP kinase: TT_C1243.
6. dTDP <=> dTTP. ATP + dTDP <=> ADP + dTTP (R02093, EC 2.7.4.6). Catalysed by nucleoside-diphosphate kinase: TT_C1798.

Reaction sequence 6 (genes listed for only part of it)
1. AMP => IMP. Reaction R00181. No gene is listed for this step.
2. IMP => Inosine. IMP + H2O <=> Inosine + Orthophosphate (R01126, EC 3.1.3.5). Catalysed by 5'/3'-nucleotidase: surE (TT_C1625), surE (TT_P0028); 5'-nucleotidase / UDP-sugar diphosphatase: TT_C0964.
3. From the substrate of step 1: AMP => Adenosine. AMP + H2O <=> Adenosine + Orthophosphate (R00183, EC 3.1.3.5). Catalysed by 5'/3'-nucleotidase: surE; 5'-nucleotidase / UDP-sugar diphosphatase: TT_C0964.
4. Adenosine => Inosine. Adenosine + H2O <=> Inosine + Ammonia (R01560, EC 3.5.4.4). Catalysed by purine-nucleoside/S-methyl-5'-thioadenosine phosphorylase / adenosine deaminase: TT_C1624.
5. Inosine <=> Hypoxanthine. Inosine + Orthophosphate <=> Hypoxanthine + alpha-D-Ribose 1-phosphate (R01863, EC 2.4.2.1). Catalysed by purine-nucleoside phosphorylase: TT_C0194; purine-nucleoside phosphorylase: TT_C1070; purine-nucleoside/S-methyl-5'-thioadenosine phosphorylase / adenosine deaminase: TT_C1624.
6. Hypoxanthine => Xanthine. Reaction R01768 or R01769. No gene is listed for this step.
7. Xanthine => Urate. Reaction R02103 or R02107. No gene is listed for this step.

Reaction sequence 7 (genes listed for only part of it)
1. GMP => Guanosine. GMP + H2O <=> Guanosine + Orthophosphate (R01227, EC 3.1.3.5). Catalysed by 5'/3'-nucleotidase: surE; 5'-nucleotidase / UDP-sugar diphosphatase: TT_C0964.
2. Guanosine <=> Guanine. Guanosine + Orthophosphate <=> Guanine + alpha-D-Ribose 1-phosphate (R02147, EC 2.4.2.1). Catalysed by purine-nucleoside phosphorylase: TT_C0194; purine-nucleoside phosphorylase: TT_C1070; purine-nucleoside/S-methyl-5'-thioadenosine phosphorylase / adenosine deaminase: TT_C1624.
3. Guanine => Xanthine. Reaction R01676. No gene is listed for this step.
4. Xanthine => Urate. Reaction R02103 or R02107. No gene is listed for this step.

Further reactions
- Adenine <=> AMP. AMP + Diphosphate <=> Adenine + 5-Phospho-alpha-D-ribose 1-diphosphate (R00190, EC 2.4.2.7). Catalysed by adenine phosphoribosyltransferase: TT_C1249, TT_C1250.
- Hypoxanthine => IMP. IMP + Diphosphate <=> Hypoxanthine + 5-Phospho-alpha-D-ribose 1-diphosphate (R01132, EC 2.4.2.8). Catalysed by hypoxanthine phosphoribosyltransferase: TT_C1766.
- dGTP => Deoxyguanosine. dGTP + H2O <=> Deoxyguanosine + Triphosphate (R01856, EC 3.1.5.1). Catalysed by dGTPase: TT_C0044.
- dGMP => Deoxyguanosine. dGMP + H2O <=> Deoxyguanosine + Orthophosphate (R01968, EC 3.1.3.5). Catalysed by 5'/3'-nucleotidase: surE; 5'-nucleotidase / UDP-sugar diphosphatase: TT_C0964.
- Deoxyguanosine <=> Guanine. Deoxyguanosine + Orthophosphate <=> Guanine + 2-Deoxy-D-ribose 1-phosphate (R01969, EC 2.4.2.1). Catalysed by purine-nucleoside phosphorylase: TT_C0194; purine-nucleoside phosphorylase: TT_C1070.
- Guanine => GMP. GMP + Diphosphate <=> Guanine + 5-Phospho-alpha-D-ribose 1-diphosphate (R01229, EC 2.4.2.8). Catalysed by hypoxanthine phosphoribosyltransferase: TT_C1766.
- dGMP <=> dGDP. ATP + dGMP <=> ADP + dGDP (R02090, EC 2.7.4.8). Catalysed by guanylate kinase: TT_C1197.
- Uracil => UMP. UMP + Diphosphate <=> Uracil + 5-Phospho-alpha-D-ribose 1-diphosphate (R00966, EC 2.4.2.9). Catalysed by uracil phosphoribosyltransferase: TT_C0946; pyrimidine operon attenuation protein / uracil phosphoribosyltransferase: pyrR (TT_C0428).
- UMP => Uridine. UMP + H2O <=> Uridine + Orthophosphate (R00963, EC 3.1.3.5). Catalysed by 5'/3'-nucleotidase: surE; 5'-nucleotidase / UDP-sugar diphosphatase: TT_C0964.
- Uridine => UMP. ATP + Uridine <=> ADP + UMP (R00964, EC 2.7.1.48). Catalysed by uridine kinase: TT_C0210.
- Uridine => UMP. GTP + Uridine <=> GDP + UMP (R00968, EC 2.7.1.48). Catalysed by uridine kinase: TT_C0210.
- CMP => Cytidine. CMP + H2O <=> Cytidine + Orthophosphate (R00511, EC 3.1.3.5). Catalysed by 5'/3'-nucleotidase: surE; 5'-nucleotidase / UDP-sugar diphosphatase: TT_C0964.
- Cytidine => CMP. ATP + Cytidine <=> ADP + CMP (R00513, EC 2.7.1.48). Catalysed by uridine kinase: TT_C0210.
- CMP <=> CDP. ATP + CMP <=> ADP + CDP (R00512, EC 2.7.4.25). Catalysed by CMP/dCMP kinase: TT_C0089.
- Cytidine => CMP. GTP + Cytidine <=> GDP + CMP (R00517, EC 2.7.1.48). Catalysed by uridine kinase: TT_C0210.
- Cytidine => Uridine. Cytidine + H2O <=> Uridine + Ammonia (R01878, EC 3.5.4.5). Catalysed by cytidine deaminase: TT_C0383.
- dUMP => dUDP. ATP + dUMP <=> ADP + dUDP (R02098, EC 2.7.4.9). Catalysed by dTMP kinase: TT_C1243.
- dUMP => Deoxyuridine. dUMP + H2O <=> Deoxyuridine + Orthophosphate (R02102, EC 3.1.3.5). Catalysed by 5'/3'-nucleotidase: surE; 5'-nucleotidase / UDP-sugar diphosphatase: TT_C0964.
- dCMP => Deoxycytidine. dCMP + H2O <=> Deoxycytidine + Orthophosphate (R01664, EC 3.1.3.5). Catalysed by 5'/3'-nucleotidase: surE; 5'-nucleotidase / UDP-sugar diphosphatase: TT_C0964.
- dCMP <=> dCDP. ATP + dCMP <=> ADP + dCDP (R01665, EC 2.7.4.25). Catalysed by CMP/dCMP kinase: TT_C0089.
- Deoxycytidine => Deoxyuridine. Deoxycytidine + H2O <=> Deoxyuridine + Ammonia (R02485, EC 3.5.4.5). Catalysed by cytidine deaminase: TT_C0383.
- dCTP => dUTP. dCTP + H2O <=> dUTP + Ammonia (R02325, EC 3.5.4.13). Catalysed by dCTP deaminase: TT_C1864.
- dTMP => Thymidine. dTMP + H2O <=> Thymidine + Orthophosphate (R01569, EC 3.1.3.5). Catalysed by 5'/3'-nucleotidase: surE; 5'-nucleotidase / UDP-sugar diphosphatase: TT_C0964.
- Thymidine <=> Thymine. Thymidine + Orthophosphate <=> Thymine + 2-Deoxy-D-ribose 1-phosphate (R01570, EC 2.4.2.4). Catalysed by thymidine phosphorylase: TT_C1412.
- dTTP => dTMP. dTTP + H2O <=> dTMP + Diphosphate (R11323, EC 3.6.1.-). Catalysed by nucleoside triphosphate pyrophosphatase: TT_C0825.
- Adenosine <=> Adenine. Adenosine + Orthophosphate <=> Adenine + alpha-D-Ribose 1-phosphate (R01561, EC 2.4.2.1). Catalysed by purine-nucleoside phosphorylase: TT_C0194; purine-nucleoside phosphorylase: TT_C1070; purine-nucleoside/S-methyl-5'-thioadenosine phosphorylase / adenosine deaminase: TT_C1624.
- Xanthine => Xanthosine 5'-phosphate. Xanthosine 5'-phosphate + Diphosphate <=> Xanthine + 5-Phospho-alpha-D-ribose 1-diphosphate (R02142, EC 2.4.2.8). Catalysed by hypoxanthine phosphoribosyltransferase: TT_C1766.
- Xanthosine 5'-phosphate => Xanthosine. Xanthosine 5'-phosphate + H2O <=> Xanthosine + Orthophosphate (R02719, EC 3.1.3.5). Catalysed by 5'/3'-nucleotidase: surE; 5'-nucleotidase / UDP-sugar diphosphatase: TT_C0964.
- Xanthosine <=> Xanthine. Xanthosine + Orthophosphate <=> Xanthine + alpha-D-Ribose 1-phosphate (R02297, EC 2.4.2.1). Catalysed by purine-nucleoside phosphorylase: TT_C0194; purine-nucleoside phosphorylase: TT_C1070.
- UTP => UMP. UTP + H2O <=> UMP + Diphosphate (R00662, EC 3.6.1.-). Catalysed by nucleoside triphosphate pyrophosphatase: TT_C0825.
- CTP => CMP. CTP + H2O <=> CMP + Diphosphate (R00515, EC 3.6.1.-). Catalysed by nucleoside triphosphate pyrophosphatase: TT_C0825.
- XTP => Xanthosine 5'-phosphate. XTP + H2O <=> Xanthosine 5'-phosphate + Diphosphate (R02720, EC 3.6.1.66). Catalysed by XTP/dITP diphosphohydrolase: TT_C1290.
- dIDP <=> dITP. ATP + dIDP <=> ADP + dITP (R03530, EC 2.7.4.6). Catalysed by nucleoside-diphosphate kinase: TT_C1798.
- dITP => 2'-Deoxyinosine 5'-phosphate. dITP + H2O <=> 2'-Deoxyinosine 5'-phosphate + Diphosphate (R03531, EC 3.6.1.66). Catalysed by XTP/dITP diphosphohydrolase: TT_C1290.
- 2'-Deoxyinosine 5'-phosphate => Deoxyinosine. 2'-Deoxyinosine 5'-phosphate + H2O <=> Deoxyinosine + Orthophosphate (R12958, EC 3.1.3.5). Catalysed by 5'/3'-nucleotidase: surE; 5'-nucleotidase / UDP-sugar diphosphatase: TT_C0964.
- Deoxyinosine <=> Hypoxanthine. Deoxyinosine + Orthophosphate <=> Hypoxanthine + 2-Deoxy-D-ribose 1-phosphate (R02748, EC 2.4.2.1). Catalysed by purine-nucleoside phosphorylase: TT_C0194; purine-nucleoside phosphorylase: TT_C1070.
- IDP <=> ITP. ATP + IDP <=> ADP + ITP (R00722, EC 2.7.4.6). Catalysed by nucleoside-diphosphate kinase: TT_C1798.
- dAMP <=> dADP. ATP + dAMP <=> ADP + dADP (R01547, EC 2.7.4.3). Catalysed by adenylate kinase: TT_C1307.
- dAMP => Deoxyadenosine. dAMP + H2O <=> Deoxyadenosine + Orthophosphate (R02088, EC 3.1.3.5). Catalysed by 5'/3'-nucleotidase: surE; 5'-nucleotidase / UDP-sugar diphosphatase: TT_C0964.
- Deoxyadenosine <=> Adenine. Deoxyadenosine + Orthophosphate <=> Adenine + 2-Deoxy-D-ribose 1-phosphate (R02557, EC 2.4.2.1). Catalysed by purine-nucleoside phosphorylase: TT_C0194; purine-nucleoside phosphorylase: TT_C1070.

Name of this pathway: Nucleotide metabolism - Thermus thermophilus HB27
KEGG pathway tth01232
Class: Pathway map

Modules complete in this genome
- Adenine ribonucleotide biosynthesis, IMP => ADP,ATP (M00049)
- Guanine ribonucleotide biosynthesis, IMP => GDP,GTP (M00050)
- Pyrimidine ribonucleotide biosynthesis, UMP => UDP/UTP,CDP/CTP (M00052)
- Deoxyribonucleotide biosynthesis, ADP/GDP/CDP/UDP => dATP/dGTP/dCTP/dUTP (M00053)
